EMBL GEMs Streptococcus parauberis KCTC 11537: Transport, extracellular
Organism: Streptococcus parauberis KCTC 11537
32 reactions and 17 genes.
The model file names no subsystems; reactions are grouped by the subsystem or pathway that their identifiers have in BiGG, VMH, KEGG or MetaCyc, so a group may be only a fragment of its pathway.

1. Acetoacetate transport via proton symport (ACACt2)
   Acetoacetate [extracellular space] + H+ [extracellular space] ⇌ Acetoacetate [cytosol] + H+ [cytosol]

2. Acetaldehyde reversible transport (ACALDt)
   Acetaldehyde [extracellular space] ⇌ Acetaldehyde [cytosol]
   Genes: none (spontaneous)

3. N-acetylneuraminate proton symport (ACNAMt2)
   N-Acetylneuraminate [extracellular space] + H+ [extracellular space] → N-Acetylneuraminate [cytosol] + H+ [cytosol]

4. Alanine-Sodium symporter (ALAt4)
   L-Alanine [extracellular space] + Sodium [extracellular space] → L-Alanine [cytosol] + Sodium [cytosol]
   Genes: WP_003106987.1

5. D arabinose reversible transport (ARAB_Dt)
   D Arabinose [extracellular space] ⇌ D Arabinose [cytosol]

6. L arganine reversible transport via proton symport (ARGt2r)
   L-Arginine [extracellular space] + H+ [extracellular space] → L-Arginine [cytosol] + H+ [cytosol]
   Genes: WP_003104347.1

7. Butyrate transport via proton symport, reversible (BUTt2r)
   Butyrate (n-C4:0) [extracellular space] + H+ [extracellular space] ⇌ Butyrate (n-C4:0) [cytosol] + H+ [cytosol]

8. Benzoate transport (diffusion) (BZt)
   Benzoate [extracellular space] ⇌ Benzoate [cytosol]
   Genes: none (spontaneous)

9. Choline transport via proton symport (CHLt2)
   Choline [extracellular space] + H+ [extracellular space] ⇌ Choline [cytosol] + H+ [cytosol]

10. Citrate reversible transport via symport (CITt2r)
   Citrate [extracellular space] + H+ [extracellular space] → Citrate [cytosol] + H+ [cytosol]
   Genes: WP_003103413.1

11. CO2 transporter via diffusion (CO2t)
   CO2 [extracellular space] ⇌ CO2 [cytosol]
   Genes: none (spontaneous)

12. Deoxyadenosine transport in via proton symport (DADNt2)
   Deoxyadenosine [extracellular space] + H+ [extracellular space] → Deoxyadenosine [cytosol] + H+ [cytosol]

13. M-diaminopimelic acid ABC transport (DAPabc)
   ATP [cytosol] + H2O [cytosol] + Meso-2,6-Diaminoheptanedioate [extracellular space] → Meso-2,6-Diaminoheptanedioate [cytosol] + ADP [cytosol] + H+ [cytosol] + Phosphate [cytosol]

14. Deoxycytidine transport in via proton symport (DCYTt2)
   Deoxycytidine [extracellular space] + H+ [extracellular space] → Deoxycytidine [cytosol] + H+ [cytosol]

15. Deoxyguanosine transport in via proton symport (DGSNt2)
   Deoxyguanosine [extracellular space] + H+ [extracellular space] → Deoxyguanosine [cytosol] + H+ [cytosol]

16. D lactate transport via proton symport (D_LACt2)
   H+ [extracellular space] + D-Lactate [extracellular space] ⇌ H+ [cytosol] + D-Lactate [cytosol]

17. Deoxyribose transport via ABC system (DRIBabc)
   ATP [cytosol] + H2O [cytosol] + Deoxyribose [extracellular space] → ADP [cytosol] + H+ [cytosol] + Phosphate [cytosol] + Deoxyribose [cytosol]
   Genes: WP_003102471.1 and WP_003105746.1 and WP_003108162.1 and WP_013794163.1

18. Glycolate transport via proton symport, reversible (GLYCLTt2r)
   Glycolate [extracellular space] + H+ [extracellular space] ⇌ Glycolate [cytosol] + H+ [cytosol]

19. Glycerol transport via channel (GLYCt)
   Glycerol [cytosol] ⇌ Glycerol [extracellular space]
   Genes: WP_003104815.1 or WP_003106349.1

20. Glycine reversible transport via proton symport (GLYt2r)
   Glycine [extracellular space] + H+ [extracellular space] ⇌ Glycine [cytosol] + H+ [cytosol]
   Genes: WP_003107508.1

21. Guanine reversible transport via proton symport (GUAt2r)
   Guanine [extracellular space] + H+ [extracellular space] → Guanine [cytosol] + H+ [cytosol]
   Genes: WP_003104259.1

22. H2O transport via diffusion (H2Ot)
   H2O [extracellular space] ⇌ H2O [cytosol]
   Genes: none (spontaneous)

23. H2St
   Hydrogen sulfide [extracellular space] ⇌ Hydrogen sulfide [cytosol]
   Genes: none (spontaneous)

24. Hypoxanthine reversible transport via proton symport (HXANt2r)
   H+ [extracellular space] + Hypoxanthine [extracellular space] → H+ [cytosol] + Hypoxanthine [cytosol]
   Genes: WP_003104259.1

25. L-idonate transport via proton symport, reversible (IDONt2r), EC 3.6.3
   H+ [extracellular space] + L-Idonate [extracellular space] ⇌ H+ [cytosol] + L-Idonate [cytosol]

26. Potassium reversible transport  via proton symport (Kt2r)
   H+ [extracellular space] + Potassium [extracellular space] → H+ [cytosol] + Potassium [cytosol]
   Genes: WP_003106201.1 or WP_013794143.1 or WP_013794446.1

27. Sodium proton antiporter  HNA is 11 (NAt3_1)
   Sodium [cytosol] + H+ [extracellular space] → H+ [cytosol] + Sodium [extracellular space]
   Genes: WP_013794489.1

28. Ammonia reversible transport (NH4t)
   Ammonium [extracellular space] ⇌ Ammonium [cytosol]
   Genes: none (spontaneous)

29. O2 transport  diffusion (O2t)
   O2 [extracellular space] ⇌ O2 [cytosol]
   Genes: none (spontaneous)

30. Putrescine/ornithine antiporter (PTRCORNt7)
   Ornithine [cytosol] + Putrescine [extracellular space] ⇌ Putrescine [cytosol] + Ornithine [extracellular space]
   Genes: WP_003106384.1

31. Thiamine transport in via proton symport (THMt2)
   H+ [extracellular space] + Thiamin [extracellular space] → H+ [cytosol] + Thiamin [cytosol]

32. Xanthine reversible transport (XANt)
   Xanthine [extracellular space] ⇌ Xanthine [cytosol]
   Genes: WP_003106816.1